One subsystem of SN12C_Zielinski_2017_core (PhysiCelldFBA/dfba_sbml_models), a genome-scale metabolic model of Homo sapiens: 4 reactions and 4 genes.
The model file names no subsystems; reactions are grouped by the subsystem or pathway that their identifiers have in BiGG, VMH, KEGG or MetaCyc, so a group may be only a fragment of its pathway.

reaction | equation | compartment | EC | gene rule | PMID
4-Hydroxyphenylpyruvate:oxygen oxidoreductase | 3-(4-Hydroxyphenyl)pyruvate + O2 => CO2 + Homogentisate | cytosol | 1.13.11.27 | HPD | -
Homogentisate:oxygen 1,2-oxidoreductase (decyclizing) | Homogentisate + O2 => 4-Maleylacetoacetate + H+ | cytosol | 1.13.11.5 | HGD | -
maleylacetoacetate isomerase | 4-Maleylacetoacetate => 4-Fumarylacetoacetate | cytosol | 5.2.1.2 | GSTZ1 or GSTZ1 or GSTZ1 | -
fumarylacetoacetase | 4-Fumarylacetoacetate + H2O => Acetoacetate + Fumarate + H+ | cytosol | 3.7.1.2 | FAH | -

Genes: HPD, FAH, HGD, GSTZ1

Subsystem: Tyrosine metabolism